Carbon fixation pathways in prokaryotes in Mycobacterium abscessus (strain ATCC 19977 / DSM 44196)
Subsystem of Path2Models BMID000000140460, a genome-scale metabolic model of Mycobacterium abscessus (strain ATCC 19977 / DSM 44196). It holds 31 reactions and 113 genes.
The model assigns no subsystems; reactions are grouped by the KEGG pathway of their KEGG reaction, so a group may be only a fragment of its pathway. Arrows are two-way because the pipeline did not curate directions.

1. Succinate:CoA ligase (ADP-forming), EC 6.2.1.4, 6.2.1.5
   ADP + phosphate + succinyl-CoA(5-) <=> CoA + succinate(2-) + ATP  (intracellular)
   Genes: sucC [MAB_1056] or sucD [MAB_1057]

2. Succinate:(acceptor) oxidoreductase, EC 1.3.5.1, 1.3.99.1
   H(+) + succinate(2-) + FAD <=> H(+) + FADH2 + fumarate(2-)  (intracellular)
   Genes: sdhC [MAB_3673] or MAB_RS18625 [MAB_3674] or sdhA [MAB_3675] or MAB_RS18635 [MAB_3676] or MAB_RS22400 [MAB_4422] or MAB_RS22405 [MAB_4423]

3. (S)-malate hydro-lyase (fumarate-forming), EC 4.2.1.2
   H2O + fumarate(2-) <=> (S)-malate  (intracellular)
   Genes: MAB_RS06485 [MAB_1250c] or MetaCyc_GJTG_1254_MONOMER

4. succinyl-CoA:malate CoA-transferase, EC 2.8.3.-
   succinyl-CoA(5-) + (S)-malate <=> (S)-malyl-CoA + succinate(2-)  (intracellular)
   Genes: sucC [MAB_1056] or sucD [MAB_1057]

5. (3S)-3-carboxy-3-hydroxypropanoyl-CoA glyoxylate-lyase (acetyl-CoA-forming), EC 4.1.3.24
   acetyl-CoA(4-) + glyoxylate <=> (S)-malyl-CoA  (intracellular)
   Genes: MetaCyc_GJTG_1371_MONOMER

6. (S)-malate:NAD+ oxidoreductase, EC 1.1.1.299, 1.1.1.37, 1.1.1.38
   H(+) + NADH(2-) + oxaloacetate <=> NAD(+) + (S)-malate  (intracellular)

7. (S)-3-Hydroxybutanoyl-CoA:NAD+ oxidoreductase, EC 1.1.1.157, 1.1.1.211, 1.1.1.35
   H(+) + NADH(2-) + acetoacetyl-CoA(4-) <=> (S)-3-hydroxybutanoyl-CoA(4-) + NAD(+)  (intracellular)
   Genes: MAB_RS04465 [MAB_0851] or MAB_RS03980 [MAB_0759c] or MAB_RS04735 [MAB_0904] or MAB_RS20755 [MAB_4094c] or MAB_RS22730 [MAB_4489c]

8. (S)-3-Hydroxybutanoyl-CoA hydro-lyase, EC 4.2.1.-, 4.2.1.116, 4.2.1.17, 4.2.1.55
   H2O + crotonoyl-CoA(4-) <=> (S)-3-hydroxybutanoyl-CoA(4-)  (intracellular)
   Genes: echA20 [MAB_0606c] or MAB_RS04465 [MAB_0851] or MAB_RS05005 [MAB_0959] or MAB_RS05560 [MAB_1069c] or MAB_RS06170 [MAB_1185c] or MAB_RS06180 [MAB_1187c] or MAB_RS13890 [MAB_2737c] or MAB_RS15835 [MAB_3124] or MAB_RS16990 [MAB_3350] or MAB_RS17150 [MAB_3382c] or MAB_RS19540 [MAB_3857c] or MAB_RS19550 [MAB_3859c] or MAB_RS21110 [MAB_4164] or MAB_RS23225 [MAB_4588c] or MetaCyc_GJTG_104_MONOMER or MetaCyc_GJTG_320_MONOMER or MetaCyc_GJTG_611_MONOMER or MetaCyc_GJTG_840_MONOMER or MetaCyc_GJTG_842_MONOMER or MetaCyc_GJTG_906_MONOMER or MetaCyc_GJTG_909_MONOMER or MetaCyc_GJTG_911_MONOMER or MetaCyc_GJTG_963_MONOMER or MetaCyc_GJTG_985_MONOMER or MetaCyc_GJTG_1072_MONOMER or MetaCyc_GJTG_1189_MONOMER or MetaCyc_GJTG_1500_MONOMER or MetaCyc_GJTG_2479_MONOMER or MetaCyc_GJTG_2750_MONOMER or MetaCyc_GJTG_3139_MONOMER or MetaCyc_GJTG_3295_MONOMER or MetaCyc_GJTG_3366_MONOMER or MetaCyc_GJTG_3398_MONOMER or MetaCyc_GJTG_3873_MONOMER or MetaCyc_GJTG_3875_MONOMER or MetaCyc_GJTG_4183_MONOMER or MetaCyc_GJTG_4448_MONOMER or MetaCyc_GJTG_4586_MONOMER or MetaCyc_GJTG_4604_MONOMER

9. 5-methyltetrahydrofolate:NAD+ oxidoreductase, EC 1.5.1.20
   H(+) + NADH(2-) + (6R)-5,10-methylenetetrahydrofolate <=> 5-methyltetrahydrofolate(2-) + NAD(+)  (intracellular)
   Genes: metF [MAB_1993] or MetaCyc_GJTG_2004_MONOMER

10. isocitrate hydro-lyase (cis-aconitate-forming), EC 4.2.1.3
   H2O + cis-aconitate(3-) <=> isocitrate(3-)  (intracellular)
   Genes: acnA [MAB_2730]

11. Isocitrate:NADP+ oxidoreductase (decarboxylating), EC 1.1.1.42
   CO(2) + 2-oxoglutarate + NADPH <=> NADP(+) + isocitrate(3-)  (intracellular)
   Genes: MAB_RS18685 [MAB_3686c]

12. 3-oxopropanoate:NADP+ oxidoreductase (CoA-malonylating), EC 1.2.1.-, 1.2.1.18, 1.2.1.75
   H(+) + malonyl-CoA(5-) + NADPH <=> CoA + 3-oxopropanoate + NADP(+)  (intracellular)
   Genes: MAB_RS06190 [MAB_1189c] or MAB_RS22030 [MAB_4346c]

13. 5,10-methylenetetrahydrofolate:NADP+ oxidoreductase, EC 1.5.1.5
   (6R)-5,10-methylenetetrahydrofolate + NADP(+) <=> (6R)-5,10-methenyltetrahydrofolate + NADPH  (intracellular)
   Genes: MAB_RS18715 [MAB_3692c] or MetaCyc_GJTG_3708_MONOMER

14. 5,10-Methenyltetrahydrofolate 5-hydrolase (decyclizing), EC 3.5.4.9, 6.3.4.3
   H2O + (6R)-5,10-methenyltetrahydrofolate <=> H(+) + 10-formyltetrahydrofolate(2-)  (intracellular)
   Genes: MAB_RS18715 [MAB_3692c] or MetaCyc_GJTG_3708_MONOMER

15. Formate:tetrahydrofolate ligase (ADP-forming), EC 3.5.4.9, 6.3.4.3
   ATP + formate + (6S)-5,6,7,8-tetrahydrofolate <=> 10-formyltetrahydrofolate(2-) + ADP + phosphate  (intracellular)
   Genes: purN [MAB_1063] or purH [MAB_1064] or purT [MAB_1191c] or purT [MAB_4245c] or MetaCyc_GJTG_3708_MONOMER

16. formate:NADP+ oxidoreductase, EC 1.2.1.2, 1.2.1.43
   formate + NADP(+) <=> CO(2) + NADPH  (intracellular)
   Genes: MAB_RS05195 [MAB_0999] or MetaCyc_GJTG_1001_MONOMER or MetaCyc_GJTG_1604_MONOMER

17. 2-oxoglutarate:ferredoxin oxidoreductase (decarboxylating), EC 1.2.7.3
   2 H(+) + CO(2) + 2 reduced ferredoxin + succinyl-CoA(5-) <=> CoA + 2 oxidized ferredoxin + 2-oxoglutarate  (intracellular)
   Genes: MAB_RS08225 [MAB_1594] or MAB_RS08230 [MAB_1595] or lpdA [MAB_0894c] or sucB [MAB_1945c] or MAB_RS18535 [MAB_3656c] or lpdA [MAB_4127c]

18. pyruvate:ferredoxin 2-oxidoreductase (CoA-acetylating), EC 1.2.7.-, 1.2.7.1
   H(+) + CO(2) + reduced ferredoxin + acetyl-CoA(4-) <=> CoA + oxidized ferredoxin + pyruvate  (intracellular)
   Genes: lpdA [MAB_0894c] or MAB_RS04690 [MAB_0895c] or MAB_RS04695 [MAB_0896c] or MAB_RS04700 [MAB_0897c] or aceE [MAB_1884c] or MAB_RS18535 [MAB_3656c] or lpdA [MAB_4127c] or MAB_RS24880 [MAB_4916c] or MAB_RS24885 [MAB_4917c] or pdhA [MAB_4918c]

19. Pyruvate:carbon-dioxide ligase (ADP-forming), EC 6.4.1.1
   pyruvate + ATP + bicarbonate <=> H(+) + oxaloacetate + ADP + phosphate  (intracellular)
   Genes: MAB_RS16555 [MAB_3267c] or MetaCyc_GJTG_3281_MONOMER or MetaCyc_GJTG_4691_MONOMER

20. acetyl-CoA:oxaloacetate C-acetyltransferase [(pro-S)-carboxymethyl-forming, ADP-phosphorylating], EC 2.3.3.8, 4.1.3.6
   CoA + citrate + ATP <=> acetyl-CoA(4-) + oxaloacetate + ADP + phosphate  (intracellular)
   Genes: MAB_RS04870 [MAB_0932c] or MAB_RS04930 [MAB_0944] or MAB_RS23380 [MAB_4619] or MAB_RS07060 [MAB_1369] or MAB_RS22195 [MAB_4378c] or MAB_RS23975 [MAB_4737]

21. Acetate:CoA ligase (AMP-forming), EC 6.2.1.1
   diphosphate(3-) + AMP + acetyl-CoA(4-) <=> CoA + acetate + ATP  (intracellular)
   Genes: acs [MAB_0425c] or MetaCyc_GJTG_430_MONOMER

22. ATP:acetate phosphotransferase, EC 2.7.2.1, 2.7.2.15
   acetyl phosphate(2-) + ADP <=> acetate + ATP  (intracellular)
   Genes: MAB_RS21415 [MAB_4225c] or MetaCyc_GJTG_4244_MONOMER

23. Acetyl-CoA:acetyl-CoA C-acetyltransferase, EC 2.3.1.16, 2.3.1.9
   CoA + acetoacetyl-CoA(4-) <=> 2 acetyl-CoA(4-)  (intracellular)
   Genes: fadA6 [MAB_0600] or MAB_RS03250 [MAB_0612c] or MAB_RS04460 [MAB_0850] or MAB_RS06205 [MAB_1192c] or MAB_RS07550 [MAB_1463] or MAB_RS10450 [MAB_2042c] or MAB_RS19385 [MAB_3826c] or MAB_RS21135 [MAB_4169] or MAB_RS22500 [MAB_4442c]

24. acetyl-CoA:phosphate acetyltransferase, EC 2.3.1.8
   CoA + acetyl phosphate(2-) <=> acetyl-CoA(4-) + phosphate  (intracellular)
   Genes: pta [MAB_4226c] or MetaCyc_GJTG_4245_MONOMER

25. Acetyl-CoA:carbon-dioxide ligase (ADP-forming), EC 6.4.1.2
   H(+) + malonyl-CoA(5-) + ADP + phosphate <=> acetyl-CoA(4-) + ATP + bicarbonate  (intracellular)
   Genes: MAB_RS18470 [MAB_3643] or MAB_RS22980 [MAB_4539c]

26. Propanoyl-CoA:carbon-dioxide ligase (ADP-forming), EC 6.4.1.3
   H(+) + (S)-methylmalonyl-CoA(5-) + ADP + phosphate <=> ATP + bicarbonate + propionyl-CoA(4-)  (intracellular)
   Genes: MAB_RS05570 [MAB_1071c] or MAB_RS18410 [MAB_3631]

27. phosphate:oxaloacetate carboxy-lyase (adding phosphate;phosphoenolpyruvate-forming), EC 4.1.1.31
   H(+) + oxaloacetate + phosphate <=> CO(2) + H2O + phosphoenolpyruvate  (intracellular)
   Genes: MAB_RS13035 [MAB_2561c] or MAB_RS22800 [MAB_4502c]

28. ATP:pyruvate,water phosphotransferase, EC 2.7.9.2
   H2O + pyruvate + ATP <=> 2 H(+) + AMP + phosphoenolpyruvate + phosphate  (intracellular)
   Genes: pyk [MAB_2639c]

29. citrate hydro-lyase (cis-aconitate-forming), EC 4.2.1.3, 4.2.1.4
   H2O + cis-aconitate(3-) <=> citrate  (intracellular)
   Genes: acnA [MAB_2730]

30. (R)-Methylmalonyl-CoA CoA-carbonylmutase, EC 5.4.99.2
   succinyl-CoA(5-) <=> (R)-methylmalonyl-CoA(5-)  (intracellular)
   Genes: scpA [MAB_2711c] or mutA [MAB_2712c]

31. 3-Hydroxypropionyl-CoA hydro-lyase, EC 4.2.1.116, 4.2.1.17
   H2O + acryloyl-CoA(4-) <=> 3-hydroxypropanoyl-CoA(4-)  (intracellular)
   Genes: echA20 [MAB_0606c] or MAB_RS04465 [MAB_0851] or MAB_RS05005 [MAB_0959] or MAB_RS05560 [MAB_1069c] or MAB_RS06170 [MAB_1185c] or MAB_RS06180 [MAB_1187c] or MAB_RS13890 [MAB_2737c] or MAB_RS15835 [MAB_3124] or MAB_RS16990 [MAB_3350] or MAB_RS17150 [MAB_3382c] or MAB_RS19540 [MAB_3857c] or MAB_RS19550 [MAB_3859c] or MAB_RS21110 [MAB_4164] or MAB_RS23225 [MAB_4588c]

Genes: acs, MetaCyc_GJTG_430_MONOMER, MAB_RS08225, MAB_RS08230, lpdA, sucB, MAB_RS18535, sucC, sucD, MAB_RS06485, MetaCyc_GJTG_1254_MONOMER, acnA, MAB_RS16555, MetaCyc_GJTG_3281_MONOMER, MetaCyc_GJTG_4691_MONOMER, MAB_RS04465, MAB_RS03980, MAB_RS04735, MAB_RS20755, MAB_RS22730, echA20, MAB_RS05005, MAB_RS05560, MAB_RS06170, MAB_RS06180, MAB_RS13890, MAB_RS15835, MAB_RS16990, MAB_RS17150, MAB_RS19540, MAB_RS19550, MAB_RS21110, MAB_RS23225, MetaCyc_GJTG_104_MONOMER, MetaCyc_GJTG_320_MONOMER, MetaCyc_GJTG_611_MONOMER, MetaCyc_GJTG_840_MONOMER, MetaCyc_GJTG_842_MONOMER, MetaCyc_GJTG_906_MONOMER, MetaCyc_GJTG_909_MONOMER, MetaCyc_GJTG_911_MONOMER, MetaCyc_GJTG_963_MONOMER, MetaCyc_GJTG_985_MONOMER, MetaCyc_GJTG_1072_MONOMER, MetaCyc_GJTG_1189_MONOMER, MetaCyc_GJTG_1500_MONOMER, MetaCyc_GJTG_2479_MONOMER, MetaCyc_GJTG_2750_MONOMER, MetaCyc_GJTG_3139_MONOMER, MetaCyc_GJTG_3295_MONOMER, MetaCyc_GJTG_3366_MONOMER, MetaCyc_GJTG_3398_MONOMER, MetaCyc_GJTG_3873_MONOMER, MetaCyc_GJTG_3875_MONOMER, MetaCyc_GJTG_4183_MONOMER, MetaCyc_GJTG_4448_MONOMER, MetaCyc_GJTG_4586_MONOMER, MetaCyc_GJTG_4604_MONOMER, fadA6, MAB_RS03250, MAB_RS04460, MAB_RS06205, MAB_RS07550, MAB_RS10450, MAB_RS19385, MAB_RS21135, MAB_RS22500, scpA, mutA, MAB_RS05570, MAB_RS18410, pta, MetaCyc_GJTG_4245_MONOMER, MAB_RS21415, MetaCyc_GJTG_4244_MONOMER, MAB_RS18685, MAB_RS06190, MAB_RS22030, sdhC, MAB_RS18625, sdhA, MAB_RS18635, MAB_RS22400, MAB_RS22405, metF, MetaCyc_GJTG_2004_MONOMER, MAB_RS18715, MetaCyc_GJTG_3708_MONOMER, MAB_RS18470, MAB_RS22980, purN, purH, purT, MAB_RS04690, MAB_RS04695, MAB_RS04700, aceE, MAB_RS24880, MAB_RS24885, pdhA, MAB_RS04870, MAB_RS04930, MAB_RS23380, MAB_RS07060, MAB_RS22195, MAB_RS23975, MAB_RS13035, MAB_RS22800, pyk, MAB_RS05195, MetaCyc_GJTG_1001_MONOMER, MetaCyc_GJTG_1604_MONOMER, MetaCyc_GJTG_1371_MONOMER